Path2Models BMID000000140820: Ascorbate and aldarate metabolism
Organism: Coxiella burnetii (strain CbuK_Q154)
4 reactions and 7 genes.
The model assigns no subsystems; reactions are grouped by the KEGG pathway of their KEGG reaction, so a group may be only a fragment of its pathway. Arrows are two-way because the pipeline did not curate directions.

1. UDP-glucose:NAD+ 6-oxidoreductase, EC 1.1.1.22
   H2O + UDP-D-glucose(2-) + 2 NAD(+) <=> 3 H(+) + 2 NADH(2-) + UDP-alpha-D-glucuronate(3-)  (intracellular)
   Genes: CbuK_0714 or CbuK_1575 or MetaCyc_GHWU_712_MONOMER or MetaCyc_GHWU_1571_MONOMER

2. L-Gulono-1,4-lactone lactonohydrolase, EC 3.1.1.17, 3.1.1.25
   H2O + L-gulono-1,4-lactone <=> H(+) + L-gulonate  (intracellular)
   Genes: MetaCyc_GHWU_1966_MONOMER or MetaCyc_GHWU_83_MONOMER

3. R00647, EC 1.1.3.8
   H(+) + ascorbate <=> L-xylo-hex-3-ulono-1,4-lactone  (intracellular)

4. L-gulono-1,4-lactone:oxygen 2-oxidoreductase, EC 1.1.3.24, 1.1.3.8
   dioxygen + L-gulono-1,4-lactone <=> hydrogen peroxide + L-xylo-hex-3-ulono-1,4-lactone  (intracellular)
   Genes: MetaCyc_GHWU_658_MONOMER